Glycolysis / Gluconeogenesis in an organism or community that the file does not name
Subsystem of M11_S154.asm1 (Gibbons-Lab/2023_cdiff_venturelli), a genome-scale metabolic model of an organism or community that the file does not name. It holds 29 reactions and 39 genes.
The model file names no subsystems; reactions are grouped by the subsystem or pathway that their identifiers have in BiGG, VMH, KEGG or MetaCyc, so a group may be only a fragment of its pathway.

1. 6-phospho-beta-glucosidase (6PHBG), EC 3.2.1.86
   H2O + Salicin 6-phosphate <-> 2-(Hydroxymethyl)phenol + D-Glucose 6-phosphate  (cytosol)
   Genes: M11_S154_k141_49_95

2. Glucose-6-phosphate phosphatase (G6PP), EC 3.1.3.58, 3.1.3.9
   D-Glucose 6-phosphate + H2O -> D-Glucose + Phosphate  (cytosol)
   Genes: M11_S154_k141_132_23

3. GalMr_2
   Alpha D-glucose <-> D-Glucose  (cytosol)
   Genes: M11_S154_k141_152_25

4. Hexokinase (D-glucose:ATP) (HEX1), EC 2.7.1.1, 2.7.1.2
   ATP + D-Glucose -> ADP + D-Glucose 6-phosphate + H+  (cytosol)
   Genes: M11_S154_k141_133_53 or M11_S154_k141_39_93

5. Glucose-6-phosphate isomerase (PGI), EC 5.3.1.9
   D-Glucose 6-phosphate <-> D-Fructose 6-phosphate  (cytosol)
   Genes: M11_S154_k141_51_75

6. Phosphofructokinase (PFK), EC 2.7.1.11
   ATP + D-Fructose 6-phosphate -> ADP + D-Fructose 1,6-bisphosphate + H+  (cytosol)
   Genes: M11_S154_k141_160_17 or M11_S154_k141_49_65

7. Fructose-bisphosphate aldolase (FBA), EC 4.1.2.13
   D-Fructose 1,6-bisphosphate <-> Dihydroxyacetone phosphate + Glyceraldehyde 3-phosphate  (cytosol)
   Genes: M11_S154_k141_122_61 or M11_S154_k141_49_39

8. Triose-phosphate isomerase (TPI), EC 5.3.1.1
   Dihydroxyacetone phosphate <-> Glyceraldehyde 3-phosphate  (cytosol)
   Genes: M11_S154_k141_86_12

9. Glyceraldehyde-3-phosphate dehydrogenase (GAPD), EC 1.2.1.12, 1.2.1.59
   Glyceraldehyde 3-phosphate + NAD+ + Phosphate <-> 3-Phospho-D-glyceroyl phosphate + H+ + NADH  (cytosol)
   Genes: M11_S154_k141_102_55 or M11_S154_k141_86_10

10. Glyceraldehyde-3-phosphate dehydrogenase (NAD(P)+) (phosphorylating) (GAPDi_nadp), EC 1.2.1.13, 1.2.1.59
   3-Phospho-D-glyceroyl phosphate + H+ + NADPH -> Glyceraldehyde 3-phosphate + NADP+ + Phosphate  (cytosol)
   Genes: M11_S154_k141_102_55 or M11_S154_k141_86_10

11. GD3P2
   Glyceraldehyde 3-phosphate + H2O + NADP+ -> 3-Phospho-D-glycerate + 2 H+ + NADPH  (cytosol)
   Genes: M11_S154_k141_110_78

12. Phosphoglycerate kinase (PGK), EC 2.7.2.3
   3-Phospho-D-glycerate + ATP <-> 3-Phospho-D-glyceroyl phosphate + ADP  (cytosol)
   Genes: M11_S154_k141_86_11

13. Phosphoglycerate mutase (PGM), EC 5.4.2.1, 5.4.2.11, 5.4.2.12
   D-Glycerate 2-phosphate <-> 3-Phospho-D-glycerate  (cytosol)
   Genes: M11_S154_k141_102_7 or M11_S154_k141_86_13

14. Fructose-bisphosphatase (FBP), EC 3.1.3.11
   D-Fructose 1,6-bisphosphate + H2O -> D-Fructose 6-phosphate + Phosphate  (cytosol)
   Genes: M11_S154_k141_31_97 or M11_S154_k141_39_198

15. Glucose-6-phosphateisomerase,glycosome (PGI1c)
   Alpha-D-glucose 6 phosphate <-> D-Fructose 6-phosphate  (cytosol)
   Genes: M11_S154_k141_51_75

16. Enolase (ENO), EC 4.2.1.11
   D-Glycerate 2-phosphate <-> H2O + Phosphoenolpyruvate  (cytosol)
   Genes: M11_S154_k141_86_14

17. Pyruvate kinase (PYK), EC 2.7.1.40
   ADP + H+ + Phosphoenolpyruvate -> ATP + Pyruvate  (cytosol)
   Genes: M11_S154_k141_160_16

18. L-lactate dehydrogenase (LDH_L), EC 1.1.1.27
   L-Lactate + NAD+ <-> H+ + NADH + Pyruvate  (cytosol)
   Genes: M11_S154_k141_131_94 or M11_S154_k141_31_177

19. Pyruvate dehydrogenase (PDH), EC 1.2.1.51, 1.2.4.1, 1.8.1.4, 2.3.1.12
   CoA + NAD+ + Pyruvate -> Acetyl-CoA + CO2 + NADH  (cytosol)
   Genes: M11_S154_k141_23_149 and M11_S154_k141_97_23 and M11_S154_k141_97_24

20. Pyruvate-ferredoxin oxidoreductase (POR_syn), EC 1.2.7.1, 1.2.7.11
   CoA + 2 Oxidized ferredoxin + Pyruvate -> Acetyl-CoA + CO2 + 2 Reduced ferredoxin + H+  (cytosol)
   Genes: M11_S154_k141_101_88 and M11_S154_k141_131_58 and M11_S154_k141_131_59 and M11_S154_k141_99_132

21. Phosphoenolpyruvate synthase (PPS), EC 2.7.9.2
   ATP + H2O + Pyruvate -> AMP + 2 H+ + Phosphoenolpyruvate + Phosphate  (cytosol)
   Genes: M11_S154_k141_110_80

22. Glucose-1-phosphatase (G1PP), EC 3.1.3.10
   D-Glucose 1-phosphate + H2O -> D-Glucose + Phosphate  (cytosol)
   Genes: M11_S154_k141_39_198

23. Glycine-cleavage complex (GCCc), EC 1.8.1.4
   Dihydrolipolprotein H2S2X + NAD+ -> H+ + Lipoylprotein S2X + NADH  (cytosol)
   Genes: M11_S154_k141_23_149 and M11_S154_k141_97_21

24. Glucose-1-phosphate adenylyltransferase (GLGC), EC 2.7.7.27
   ATP + D-Glucose 1-phosphate + H+ -> ADPglucose + Diphosphate  (cytosol)
   Genes: M11_S154_k141_135_5 or M11_S154_k141_135_6

25. Glucokinase/hexokinase (glc-A) (GLUKA_1)
   ATP + Alpha D-glucose -> ADP + Alpha-D-glucose 6 phosphate + H+  (cytosol)
   Genes: M11_S154_k141_133_53 or M11_S154_k141_39_93

26. Phosphoglucomutase (PGCM), EC 5.4.2.2, 5.4.2.5
   D-Glucose 1-phosphate <-> Alpha-D-glucose 6 phosphate  (cytosol)
   Genes: M11_S154_k141_132_7 or M11_S154_k141_39_241 or M11_S154_k141_69_89

27. OBFOX
   2-Oxobutanoate + CoA + Oxidized ferredoxin -> CO2 + Reduced ferredoxin + H+ + Propanoyl-CoA  (cytosol)
   Genes: M11_S154_k141_99_136

28. 1,4-alpha-glucan branching enzyme (glycogen -> bglycogen) (GLBRAN2), EC 2.4.1.18
   Glycogen C6H10O5 -> Branching glycogen  (cytosol)
   Genes: M11_S154_k141_39_26

29. Glycogen debranching enzyme (bglycogen -> glycogen) (GLDBRAN2), EC 2.4.1.18
   Branching glycogen -> Glycogen C6H10O5  (cytosol)

Genes: M11_S154_k141_49_95, M11_S154_k141_86_14, M11_S154_k141_122_61, M11_S154_k141_49_39, M11_S154_k141_31_97, M11_S154_k141_39_198, M11_S154_k141_132_23, M11_S154_k141_102_55, M11_S154_k141_86_10, M11_S154_k141_23_149, M11_S154_k141_97_21, M11_S154_k141_110_78, M11_S154_k141_39_26, M11_S154_k141_135_5, M11_S154_k141_135_6, M11_S154_k141_133_53, M11_S154_k141_39_93, M11_S154_k141_152_25, M11_S154_k141_131_94, M11_S154_k141_31_177, M11_S154_k141_99_136, M11_S154_k141_97_23, M11_S154_k141_97_24, M11_S154_k141_160_17, M11_S154_k141_49_65, M11_S154_k141_132_7, M11_S154_k141_39_241, M11_S154_k141_69_89, M11_S154_k141_51_75, M11_S154_k141_86_11, M11_S154_k141_102_7, M11_S154_k141_86_13, M11_S154_k141_101_88, M11_S154_k141_131_58, M11_S154_k141_131_59, M11_S154_k141_99_132, M11_S154_k141_110_80, M11_S154_k141_160_16, M11_S154_k141_86_12